Terpenoid backbone biosynthesis in Salmonella enterica subsp enterica serovar Enteritidis str CDC 2010K 1725
Subsystem of AGORA2 Salmonella enterica subsp enterica serovar Enteritidis str CDC 2010K 1725, a genome-scale metabolic model of Salmonella enterica subsp enterica serovar Enteritidis str CDC 2010K 1725, version 2.01. It holds 15 reactions and 9 genes.

- Glyceraldehyde 3-phosphate + H+ + Pyruvate -> CO2 + 1-deoxy-D-xylulose 5-phosphate in the cytosol. 1-deoxy-D-xylulose 5-phosphate synthase (EC 4.1.3.37), encoded by 886726.3.1166.peg.
- 1-deoxy-D-xylulose 5-phosphate + H+ + NADPH <-> 2-C-methyl-D-erythritol 4-phosphate + NADP+ in the cytosol. 1-deoxy-D-xylulose reductoisomerase, reversible (EC 1.1.1.267), encoded by SEEE1725_RS39235.
- 2-C-methyl-D-erythritol 4-phosphate + CTP + H+ -> 4-(cytidine 5-diphospho)-2-C-methyl-D-erythritol + Diphosphate in the cytosol. 2-C-methyl-D-erythritol 4-phosphate cytidylyltransferase (EC 2.7.7.60), encoded by SEEE1725_RS45225.
- 4-(cytidine 5-diphospho)-2-C-methyl-D-erythritol + ATP -> 2-phospho-4-(cytidine 5-diphospho)-2-C-methyl-D-erythritol + ADP + H+ in the cytosol. 4-(cytidine 5-diphospho)-2-C-methyl-D-erythritol kinase (EC 2.7.1.148), encoded by SEEE1725_RS33940.
- 2-phospho-4-(cytidine 5-diphospho)-2-C-methyl-D-erythritol -> 2-C-methyl-D-erythritol 2,4-cyclodiphosphate + CMP in the cytosol. 2-C-methyl-D-erythritol 2,4-cyclodiphosphate synthase (EC 4.6.1.12), encoded by SEEE1725_RS45230.
- 2-C-methyl-D-erythritol 2,4-cyclodiphosphate + NADH -> 1-hydroxy-2-methyl-2-(E)-butenyl 4-diphosphate + H2O + NAD+ in the cytosol. 2C-methyl-D-erythritol 2,4 cyclodiphosphate dehydratase (EC 1.17.7.1), encoded by SEEE1725_RS24750.
- 1-hydroxy-2-methyl-2-(E)-butenyl 4-diphosphate + H+ + NADH -> Dimethylallyl diphosphate + H2O + NAD+ in the cytosol. 1-hydroxy-2-methyl-2-(E)-butenyl 4-diphosphate reductase (dmpp) (EC 1.17.1.2), encoded by SEEE1725_RS31365.
- 1-hydroxy-2-methyl-2-(E)-butenyl 4-diphosphate + H+ + NADPH <-> Dimethylallyl diphosphate + H2O + NADP+ in the cytosol. 4-hydroxy-3-methylbut-2-enyl diphosphate reductase (NADP), reversible (EC 1.17.1.2), encoded by SEEE1725_RS31365.
- 1-hydroxy-2-methyl-2-(E)-butenyl 4-diphosphate + H+ + NADH -> H2O + Isopentenyl diphosphate + NAD+ in the cytosol. 1-hydroxy-2-methyl-2-(E)-butenyl 4-diphosphate reductase (ipdp) (EC 1.17.1.2), encoded by SEEE1725_RS31365.
- 2-trans,6-trans,10-trans-geranylgeranyl diphosphate(3-) + Isopentenyl diphosphate -> all-trans-Pentaprenyl diphosphate + Diphosphate in the cytosol. geranylgeranyltranstransferase (EC 2.5.1.81), encoded by SEEE1725_RS43350.
- Isopentenyl diphosphate + all-trans-Pentaprenyl diphosphate -> all-trans-Hexaprenyl diphosphate + Diphosphate in the cytosol. trans-pentaprenyltranstransferase (EC 2.5.1.90), encoded by SEEE1725_RS43350.
- all-trans-Hexaprenyl diphosphate + Isopentenyl diphosphate -> all-trans-Heptaprenyl diphosphate + Diphosphate in the cytosol. trans-hexaprenyltranstransferase (EC 2.5.1.30), encoded by SEEE1725_RS43350.
- all-trans-Heptaprenyl diphosphate + Isopentenyl diphosphate -> all-trans-Octaprenyl diphosphate + Diphosphate in the cytosol. all-trans-Heptaprenyltransferase (EC 2.5.1.90), encoded by SEEE1725_RS43350.
- 1-hydroxy-2-methyl-2-(E)-butenyl 4-diphosphate + H+ + NADPH -> H2O + Isopentenyl diphosphate + NADP+ in the cytosol. isopentenyl-diphosphateNAD(P)+ oxidoreductase (EC 1.17.1.2), encoded by SEEE1725_RS31365.
- 4-hydroxybenzoate + all-trans-Nonaprenyl diphosphate; solanesyl diphosphate <-> Nonaprenyl-4-hydroxybenzoate + Diphosphate in the cytosol. solanesyl-diphosphate:4-hydroxybenzoate nonaprenyltransferase, encoded by SEEE1725_RS27320.